# Mismatch repair - Bacillus subtilis subsp. spizizenii W23
KEGG pathway bss03430
Organism: Bacillus subtilis subsp. spizizenii W23 (Prokaryotes > Bacteria > Bacilli > Bacillus)
Projected from a reference pathway through KEGG orthologs, so not all of it need apply to this organism.
Class: Genetic Information Processing > Replication and repair

## Genes
* mutS (BSUW23_08760): DNA mismatch repair protein MutS [K03555]
* mutSB (BSUW23_13865): recombination and DNA strand exchange inhibitor protein [K07456]
* mutL (BSUW23_08765): DNA mismatch repair protein [K03572]
* pcrA (BSUW23_03355): ATP-dependent DNA helicase [K03657; EC 5.6.2.4]
* yjcD (BSUW23_05985): putative ATP-dependent DNA helicase [K03657; EC 5.6.2.4]
* helD (BSUW23_16390): DNA 3'-5' helicase IV [K03657; EC 5.6.2.4]
* xseA (BSUW23_12030): exodeoxyribonuclease VII large subunit [K03601; EC 3.1.11.6]
* xseB (BSUW23_12025): exodeoxyribonuclease VII small subunit [K03602; EC 3.1.11.6]
* recJ (BSUW23_13370): putative single-strand DNA-specific exonuclease [K07462; EC 3.1.-.-]
* ssbB (BSUW23_17870): single-strand binding protein [K03111]
* ssbA (BSUW23_20370): single-strand DNA-binding protein [K03111]
* dnaE (BSUW23_14210): DNA polymerase III, alpha subunit [K02337; EC 2.7.7.7]
* polC (BSUW23_08540): DNA polymerase III (alpha subunit) [K03763; EC 2.7.7.7]
* dnaN (BSUW23_00015): DNA polymerase III subunit beta [K02338; EC 2.7.7.7]
* dnaX (BSUW23_00100): DNA polymerase III subunits gamma and tau [K02343; EC 2.7.7.7]
* holA (BSUW23_12670): DNA polymerase III subunit delta [K02340; EC 2.7.7.7]
* holB (BSUW23_00160): DNA polymerase III subunit delta' [K02341; EC 2.7.7.7]
* ligA (BSUW23_03360): NAD-dependent DNA ligase [K01972; EC 6.5.1.2]
